# Cardiolipin Biosynthesis CL(12:0/i-22:0/i-22:0/24:0) (SMP0665515)

Organism: Rattus norvegicus
Category: Metabolite Pathway / Metabolic
Propagated by homology from SMP0225003

## Summary
Cardiolipin (CL) is an important component of the inner mitochondrial membrane where it constitutes about 20% of the total lipid composition. It is essential for the optimal function of numerous enzymes that are involved in mitochondrial energy metabolism (Wikipedia). Cardiolipin biosynthesis occurs mainly in the mitochondria, but there also exists an alternative synthesis route for CDP-diacylglycerol that takes place in the endoplasmic reticulum. This second route may supplement this pathway. All membrane-localized enzymes are coloured dark green in the image. First, dihydroxyacetone phosphate (or glycerone phosphate) from glycolysis is used by the cytosolic enzyme glycerol-3-phosphate dehydrogenase [NAD(+)] to synthesize sn-glycerol 3-phosphate. Second, the mitochondrial outer membrane enzyme glycerol-3-phosphate acyltransferase esterifies an acyl-group to the sn-1 position of sn-glycerol 3-phosphate to form 1-acyl-sn-glycerol 3-phosphate (lysophosphatidic acid or LPA). Third, the enzyme 1-acyl-sn-glycerol-3-phosphate acyltransferase converts LPA into phosphatidic acid (PA or 1,2-diacyl-sn-glycerol 3-phosphate) by esterifying an acyl-group to the sn-2 position of the glycerol backbone. PA is then transferred to the inner mitochondrial membrane to continue cardiolipin synthesis. Fourth, magnesium-dependent phosphatidate cytidylyltransferase catalyzes the conversion of PA into CDP-diacylglycerol. Fifth, CDP-diacylglycerol--glycerol-3-phosphate 3-phosphatidyltransferase synthesizes phosphatidylglycerophosphate (PGP). Sixth, phosphatidylglycerophosphatase and protein-tyrosine phosphatase dephosphorylates PGP to form phosphatidylglycerol (PG). Last, cardiolipin synthase catalyzes the synthesis of cardiolipin by transferring a phosphatidyl group from a second CDP-diacylglycerol to PG. It requires a divalent metal cation cofactor.

## References
PMID 15057822, PMID 22673903, PMID 15489334, PMID 15632090